MEint10152 (celawson87/reverseEcology): Pantothenate and CoA biosynthesis
Organism: an organism or community that the file does not name
9 reactions and 7 genes.
The model file names no subsystems; reactions are grouped by the subsystem or pathway that their identifiers have in BiGG, VMH, KEGG or MetaCyc, so a group may be only a fragment of its pathway.

- ATP + Dephospho-CoA => CoA + ADP in the cytosol. ATP:dephospho-CoA 3'-phosphotransferase (EC 2.7.1.24), encoded by MEint10152_CDS_2866.
- PAN + ATP <=> 4-phosphopantothenate + ADP in the cytosol. ATP:pantothenate 4'-phosphotransferase (EC 2.7.1.33), encoded by MEint10152_CDS_4007 or MEint10152_CDS_2337.
- L-Cysteine + CTP + 4-phosphopantothenate => (R)-4'-Phosphopantothenoyl-L-cysteine + PPi + CMP in the cytosol. phosphopantothenate-cysteine ligase (EC 6.3.2.5), encoded by MEint10152_CDS_2481.
- (R)-4'-Phosphopantothenoyl-L-cysteine + H+ => CO2 + Phosphopantetheine in the cytosol. N-[(R)-4'-Phosphopantothenoyl]-L-cysteine carboxy-lyase (EC 4.1.1.36), encoded by MEint10152_CDS_2481 and MEint10152_CDS_2481.
- L-Cysteine + ATP + 4-phosphopantothenate => (R)-4'-Phosphopantothenoyl-L-cysteine + AMP + PPi in the cytosol. 4 Phosphopantothenate L cysteine ligase (EC 6.3.2.5, 6.3.2.51), encoded by MEint10152_CDS_2481.
- NADPH + H+ + ALCTT <=> NADP + 2,3-Dihydroxy-isovalerate in the cytosol. 2,3-Dihydroxy-3-methylbutanoate:NADP+ oxidoreductase (isomerizing) (EC 1.1.1.86), encoded by MEint10152_CDS_3152.
- 2,3-Dihydroxy-isovalerate => 3-Methyl-2-oxobutanoate + H2O in the cytosol. 2,3-Dihydroxy-3-methylbutanoate hydro-lyase (EC 4.2.1.9), encoded by MEint10152_CDS_3481.
- H2O + 5-10-Methylenetetrahydrofolate + 3-Methyl-2-oxobutanoate <=> Tetrahydrofolate + 2-Dehydropantoate in the cytosol. 5,10-Methylenetetrahydrofolate:3-methyl-2-oxobutanoate (EC 2.1.2.11), encoded by MEint10152_CDS_3845.
- Pantoate + NADP <=> H+ + NADPH + 2-Dehydropantoate in the cytosol. Pantoate NADP 2 oxidoreductase (EC 1.1.1.169), encoded by MEint10152_CDS_3152.

Genes: MEint10152_CDS_2866, MEint10152_CDS_2481, MEint10152_CDS_3481, MEint10152_CDS_4007, MEint10152_CDS_2337, MEint10152_CDS_3152, MEint10152_CDS_3845